One subsystem of SRR9219958.asm1 (Gibbons-Lab/2021_microbiome_course_data), a genome-scale metabolic model of an organism or community that the file does not name: 6 reactions and 2 genes.
The model file names no subsystems; reactions are grouped by the subsystem or pathway that their identifiers have in BiGG, VMH, KEGG or MetaCyc, so a group may be only a fragment of its pathway.

1. Betaine-aldehyde dehydrogenase, EC 1.2.1.8
   Betaine aldehyde + H2O + Nicotinamide adenine dinucleotide phosphate => Glycine betaine + 2 H+ + Nicotinamide adenine dinucleotide phosphate - reduced  (cytosol)
   Genes: k141_178_20

2. CHOLINE-SULFATASE-RXN, EC 3.1.6.6
   Choline sulfate + H2O => Choline + H+ + Sulfate  (cytosol)

3. Carnitine 3 dehydrogenase
   L-Carnitine + Nicotinamide adenine dinucleotide => 3 dehydrocarnitine + H+ + Nicotinamide adenine dinucleotide - reduced  (cytosol)

4. 3 oxoacid CoA transferase  Succinyl CoA dehydrocarnitine
   3 dehydrocarnitine + Succinyl-CoA => 3 dehydrocarnitine coenzyme A + Succinate  (cytosol)

5. Glycine betaine CoA C acetyltransferase
   Coenzyme A + 3 dehydrocarnitine coenzyme A <=> Acetyl-CoA + Glycine betaine coenzyme A  (cytosol)
   Genes: k141_75_9

6. Glycine betaine CoA thioesterase
   Glycine betaine coenzyme A + H2O => Coenzyme A + Glycine betaine + H+  (cytosol)

Genes: k141_178_20, k141_75_9

Subsystem: Alternate Carbon and Nitrogen source, Amines and Polyamines Metabolism